Path2Models BMID000000142756: Pantothenate and CoA biosynthesis
Organism: Streptococcus suis D9
12 reactions and 11 genes.
The model assigns no subsystems; reactions are grouped by the KEGG pathway of their KEGG reaction, so a group may be only a fragment of its pathway. Arrows are two-way because the pipeline did not curate directions.

reaction | equation | compartment | EC | gene rule | PMID
MNXR392_i: pyruvate:pyruvate acetaldehydetransferase (decarboxylating) | H(+) + 2 pyruvate <=> CO(2) + 2-acetyllactate | intracellular | 2.2.1.6, 4.1.3.18 | SSUD9_1913 or SSUD9_1914 | -
MNXR3145_i: 2,3-Dihydroxy-3-methylbutanoate:NADP+ oxidoreductase (isomerizing) | H(+) + 2-acetyllactate + NADPH <=> NADP(+) + 2,3-dihydroxy-3-methylbutanoate | intracellular | 1.1.1.86 | SSUD9_1912 | -
MNXR1535_i: 2,3-Dihydroxy-3-methylbutanoate hydro-lyase | 2,3-dihydroxy-3-methylbutanoate <=> H2O + 3-methyl-2-oxobutanoate | intracellular | 4.2.1.9 | SSUD9_1919 | -
MNXR32586_i: L-Valine:2-oxoglutarate aminotransferase | 3-methyl-2-oxobutanoate + L-glutamate <=> L-valine zwitterion + 2-oxoglutarate | intracellular | 2.6.1.42, 2.6.1.6 | SSUD9_0921 or SSUD9_0376 | -
MNXR1788_i: (R)-Pantoate:NADP+ 2-oxidoreductase | H(+) + NADPH + 2-dehydropantoate <=> NADP(+) + (R)-pantoate | intracellular | 1.1.1.169 | SSUD9_0668 | -
MNXR1772_i: ATP:dephospho-CoA 3'-phosphotransferase | H(+) + CoA + ADP <=> ATP + 3'-dephospho-CoA(2-) | intracellular | 2.7.1.24 | SSUD9_0589 | -
MNXR4514_i: ATP:pantetheine-4'-phosphate adenylyltransferase | H(+) + ATP + D-pantetheine 4'-phosphate <=> diphosphate(3-) + 3'-dephospho-CoA(2-) | intracellular | 2.7.7.3 | SSUD9_1687 | -
MNXR1773_i: Dephospho-CoA nucleotidohydrolase | H2O + 3'-dephospho-CoA(2-) <=> 2 H(+) + AMP + D-pantetheine 4'-phosphate | intracellular | 3.6.1.9 | SSUD9_1687 | -
MNXR5843_i: ATP:pantothenate 4'-phosphotransferase | H(+) + D-pantetheine 4'-phosphate + ADP <=> pantetheine + ATP | intracellular | 2.7.1.33, 2.7.1.34 | SSUD9_1263 | -
MNXR35618_i: CoA:apo-[acyl-carrier-protein] pantetheinephosphotransferase | CoA + apo-[acyl-carrier protein] <=> adenosine 3',5'-bisphosphate + holo-[acyl-carrier protein] | intracellular | 2.7.8.-, 2.7.8.7 | SSUD9_1821 | -
MNXR15661_i: ATP:pantothenate 4'-phosphotransferase | H(+) + N-[(R)-4-phosphonatopantothenoyl]-L-cysteinate + ADP <=> ATP + N-[(R)-pantothenoyl]-L-cysteinate | intracellular | 2.7.1.33 | SSUD9_1263 | -
MNXR4362_i: ATP:pantothenate 4'-phosphotransferase | H(+) + (R)-4'-phosphopantothenate + ADP <=> ATP + (R)-pantothenate | intracellular | 2.7.1.33 | SSUD9_1263 | -